Mergem of Mus musculus translated to metanetx (mergem v1.1.0) (natJimenez/eukaryo_methods): Heme Degradation
Organism: an organism or community that the file does not name
3 reactions and 4 genes.
The model file names no subsystems; reactions are grouped by the subsystem or pathway that their identifiers have in BiGG, VMH, KEGG or MetaCyc, so a group may be only a fragment of its pathway.

1. Heme oxygenase 1, EC 1.14.99.3
   5 H+ + 3 NADPH + 3 Oxygen + Protoheme → Biliverdin + Carbon Monoxide + Iron (Fe2+) + 3 H2O + 3 NADP+  (cytoplasm)
   Genes: (100756872) or (100773727)
   MetaNetX MNXR100681

2. Nad(p)h biliverdin reductase, EC 1.3.1.24
   Biliverdin + H+ + NADPH → Bilirubin + NADP+  (cytoplasm)
   Genes: (100768929) or (100751522)
   Rhea 15793, 15794; KEGG R02393; MetaNetX MNXR96259

3. Nadh biliverdin reductase, EC 1.3.1.24
   Biliverdin + H+ + NADH → Bilirubin + NAD+  (cytoplasm)
   Genes: (100768929) or (100751522)
   Rhea 15797, 15798; KEGG R02391; MetaNetX MNXR96260